SRR9206149.asm1 (Gibbons-Lab/2021_microbiome_course_data): Purine metabolism
Organism: an organism or community that the file does not name
10 reactions and 7 genes.
The model file names no subsystems; reactions are grouped by the subsystem or pathway that their identifiers have in BiGG, VMH, KEGG or MetaCyc, so a group may be only a fragment of its pathway.

reaction | equation | compartment | EC | gene rule | PMID
DGTP:pyruvate 2-O-phosphotransferase, cytosol | DGDP + H+ + Phosphoenolpyruvate -> DGTP + Pyruvate | cytosol | 2.7.1.40 | k141_127_83 | -
ANTDR | ATP + Reduced FMN -> DATP + FMN C17H19N4O9P + H2O | cytosol | - | k141_102_39 | -
AP3S | ADP + ATP + 4 H+ -> P1,P3-Bis(5-adenosyl) triphosphate + Diphosphate | cytosol | - | k141_91_246 | -
TPHAP | H2O + P1,P3-Bis(5-adenosyl) triphosphate -> ADP + AMP + 5 H+ | cytosol | - | - | -
Deoxyguanosine kinase | ATP + Deoxyguanosine -> ADP + DGMP + H+ | cytosol | 2.7.1.113, 2.7.1.145, 2.7.1.74 | k141_91_85 | -
GDPDPKE | ATP + GTP + 6 H+ -> AMP + PppGpp | cytosol | - | k141_17_30 | -
PPGPPDPE | H2O + PppGpp -> GTP + 7 H+ + Diphosphate | cytosol | - | k141_17_30 | -
Nucleoside diphosphate kinase  ATPIDP | ATP + IDP <-> ADP + ITP | cytosol | 2.7.4.6 | k141_86_74 or k141_9_31 | -
RNTR2_2 | Reduced FMN + GTP -> DGTP + FMN C17H19N4O9P + H2O | cytosol | - | k141_102_39 | -
DATP:pyruvate O2-phosphotransferase Purine metabolism EC:2.7.1.40 | DADP + H+ + Phosphoenolpyruvate -> DATP + Pyruvate | cytosol | 2.7.1.40 | k141_127_83 | -

Genes: k141_127_83, k141_102_39, k141_91_246, k141_91_85, k141_17_30, k141_86_74, k141_9_31